Path2Models BMID000000141827: Chlorocyclohexane and chlorobenzene degradation
Organism: Hydrogenobaculum sp. 3684
6 reactions and 1 gene.
The model assigns no subsystems; reactions are grouped by the KEGG pathway of their KEGG reaction, so a group may be only a fragment of its pathway. Arrows are two-way because the pipeline did not curate directions.

reaction | equation | compartment | EC | gene rule | PMID
R05510: Protoanemonin lactonohydrolase | 5-methylenefuran-2(5H)-one + H2O <-> (2Z)-4-oxopent-2-enoic acid + protium(1+) | intracellular | 3.1.1.45 | hyd:Hyd3684_1193 | 9847135
R06838: 4-carboxymethylenebut-2-en-4-olide lactonohydrolase | trans-4-carboxymethylenebut-2-en-4-olide + H2O <-> (2Z)-4-oxohex-2-enedioate + protium(1+) | intracellular | 3.1.1.45 | hyd:Hyd3684_1193 | 9847135
R03893: 4-Carboxymethylenebut-2-en-4-olide lactonohydrolase | (2E)-(5-oxofuran-2(5H)-ylidene)acetic acid + H2O <-> (2Z)-4-oxohex-2-enedioate + protium(1+) | intracellular | 3.1.1.45 | hyd:Hyd3684_1193 | 9847135
R05511 | (2E)-[4-chloro-5-oxofuran-2(5H)-ylidene]acetic acid + H2O + protium(1+) <-> 2-Chloromaleylacetate | intracellular | 3.1.1.45 | hyd:Hyd3684_1193 | 9847135
R06835: 4-carboxymethylenebut-2-en-4-olide lactonohydrolase | 2,5-Dichloro-carboxymethylenebut-2-en-4-olide + H2O <-> 2,5-dichloro-4-oxohex-2-enedioic acid + 2 protium(1+) | intracellular | 3.1.1.45 | hyd:Hyd3684_1193 | 9847135
R09136: 2,3,5-trichlorodienelactone lactonohydrolase | 2,3,5-Trichlorodienelactone + H2O <-> 2,3,5-Trichloromaleylacetate | intracellular | 3.1.1.45 | hyd:Hyd3684_1193 | 9847135